De Novo Triacylglycerol Biosynthesis TG(i-20:0/10:0/i-18:0) (SMP0039861, PW040765)

Organism: Homo sapiens
Category: Metabolic

Description
A triglyceride (TG, triacylglycerol, TAG, or triacylglyceride) is an ester derived from glycerol and three fatty acids. Triglycerides are the main constituents of body fat in humans and other animals, as well as vegetable fat. They are also present in the blood to enable the bidirectional transference of adipose fat and blood glucose from the liver, and are a major component of human skin oils. (Wikipedia) De novo biosynthesis of triglycerides is also known as the phosphatidic acid pathway, and it is mainly associated with the liver and adipose tissue. All membrane-localized enzymes are coloured dark green in the image. First, dihydroxyacetone phosphate (or glycerone phosphate) from glycolysis is used by the cytosolic enzyme glycerol-3-phosphate dehydrogenase [NAD(+)] to synthesize sn-glycerol 3-phosphate. Second, the mitochondrial outer membrane enzyme glycerol-3-phosphate acyltransferase esterifies an acyl-group to the sn-1 position of sn-glycerol 3-phosphate to form 1-acyl-sn-glycerol 3-phosphate (lysophosphatidic acid or LPA). The next three steps are localized to the endoplasmic reticulum membrane. The enzyme 1-acyl-sn-glycerol-3-phosphate acyltransferase converts LPA into phosphatidic acid (1,2-diacyl-sn-glycerol 3-phosphate) by esterifying an acyl-group to the sn-2 position of the glycerol backbone. Next, magnesium-dependent phosphatidate phosphatase catalyzes the conversion of phosphatidic acid into diacylglycerol. Last, the enzyme diacylglycerol O-acyltransferase synthesizes triacylglycerol from diacylglycerol and a fatty acyl-CoA.

Proteins
Glycerol-3-phosphate acyltransferase 1, mitochondrial (GPAM, Q9HCL2); Glycerol-3-phosphate dehydrogenase [NAD(+)], cytoplasmic (GPD1, P21695); 1-acyl-sn-glycerol-3-phosphate acyltransferase alpha (AGPAT1, Q99943); Diacylglycerol O-acyltransferase 1 (DGAT1, O75907); Phosphatidate phosphatase LPIN1 (LPIN1, Q14693)

Metabolites
Coenzyme A; DG(i-20:0/10:0/0:0); Decanoyl-CoA; Dihydroxyacetone phosphate; Glycerol 3-phosphate; Hydrogen Ion; Isoeicosanoyl-CoA; Isooctadecanoyl-CoA; LPA(i-20:0/0:0); NAD; NADH; PA(i-20:0/10:0); Phosphate; TG(i-20:0/10:0/i-18:0); Water

Reactions
1. NADH + Dihydroxyacetone phosphate + Hydrogen Ion => NAD + Glycerol 3-phosphate; catalysed by Glycerol-3-phosphate dehydrogenase [NAD(+)], cytoplasmic (GPD1)
2. Isoeicosanoyl-CoA + Glycerol 3-phosphate => Coenzyme A + LPA(i-20:0/0:0); catalysed by Glycerol-3-phosphate acyltransferase 1, mitochondrial (GPAM)
3. LPA(i-20:0/0:0) + Decanoyl-CoA => Coenzyme A + PA(i-20:0/10:0); catalysed by 1-acyl-sn-glycerol-3-phosphate acyltransferase alpha (AGPAT1)
4. Water + PA(i-20:0/10:0) => DG(i-20:0/10:0/0:0) + Phosphate; catalysed by Phosphatidate phosphatase LPIN1 (LPIN1)
5. DG(i-20:0/10:0/0:0) + Isooctadecanoyl-CoA => Coenzyme A + TG(i-20:0/10:0/i-18:0); catalysed by Diacylglycerol O-acyltransferase 1 (DGAT1)

Linked pathways
Glycolysis via Dihydroxyacetone phosphate

References
PMID 18238778, PMID 21873652, PMID 16214399, PMID 8944226, PMID 24549054, PMID 7772607, PMID 14702039, PMID 17974005